A KEGG organism pathway
Organism: Dehalococcoides mccartyi BTF08 (Prokaryotes > Bacteria > Chloroflexota > Dehalococcoides)
Derived from the reference map by orthology, which does not show that the pathway is active here.

[Reaction sequence 1 (genes listed for only part of it)]
Step 1: GTP => Formamidopyrimidine nucleoside triphosphate. GTP + H2O <=> Formamidopyrimidine nucleoside triphosphate (R00428, EC 3.5.4.16). Catalysed by GTP cyclohydrolase IA: folE (btf_1084).
Step 2: Formamidopyrimidine nucleoside triphosphate => 2,5-Diaminopyrimidine nucleoside triphosphate. Formamidopyrimidine nucleoside triphosphate + H2O <=> 2,5-Diaminopyrimidine nucleoside triphosphate + Formate (R05046, EC 3.5.4.16). Catalysed by GTP cyclohydrolase IA: folE.
Step 3: 2,5-Diaminopyrimidine nucleoside triphosphate <=> 2,5-Diamino-6-(5'-triphosphoryl-3',4'-trihydroxy-2'-oxopentyl)-amino-4-oxopyrimidine (R05048, EC 3.5.4.16). Catalysed by GTP cyclohydrolase IA: folE.
Step 4: 2,5-Diamino-6-(5'-triphosphoryl-3',4'-trihydroxy-2'-oxopentyl)-amino-4-oxopyrimidine => 7,8-Dihydroneopterin 3'-triphosphate. 7,8-Dihydroneopterin 3'-triphosphate + H2O <=> 2,5-Diamino-6-(5'-triphosphoryl-3',4'-trihydroxy-2'-oxopentyl)-amino-4-oxopyrimidine (R04639, EC 3.5.4.16). Catalysed by GTP cyclohydrolase IA: folE.
Step 5: 7,8-Dihydroneopterin 3'-triphosphate => 6-Pyruvoyltetrahydropterin. 7,8-Dihydroneopterin 3'-triphosphate <=> 6-Pyruvoyltetrahydropterin + Triphosphate (R04286, EC 4.2.3.12). Catalysed by 6-pyruvoyltetrahydropterin/6-carboxytetrahydropterin synthase: btf_1545.
Step 6: 6-Pyruvoyltetrahydropterin => Tetrahydrobiopterin. Reaction R08208. No gene is listed for this step.

[Further reactions]
* 6-(Hydroxymethyl)-7,8-dihydropterin => 6-Hydroxymethyl-7,8-dihydropterin diphosphate. ATP + 6-(Hydroxymethyl)-7,8-dihydropterin <=> AMP + 6-Hydroxymethyl-7,8-dihydropterin diphosphate (R03503, EC 2.7.6.3). Catalysed by 2-amino-4-hydroxy-6-hydroxymethyldihydropteridine diphosphokinase: folK (btf_1544).
* 6-(Hydroxymethyl)-7,8-dihydropterin => Dihydropteroate. 6-(Hydroxymethyl)-7,8-dihydropterin + 4-Aminobenzoate <=> Dihydropteroate + H2O (R03066, EC 2.5.1.15). Catalysed by dihydropteroate synthase: folP (btf_1543).
* 6-Hydroxymethyl-7,8-dihydropterin diphosphate => Dihydropteroate. 6-Hydroxymethyl-7,8-dihydropterin diphosphate + 4-Aminobenzoate <=> Diphosphate + Dihydropteroate (R03067, EC 2.5.1.15). Catalysed by dihydropteroate synthase: folP.
* Dihydropteroate => Dihydrofolate. ATP + Dihydropteroate + L-Glutamate <=> ADP + Orthophosphate + Dihydrofolate (R02237, EC 6.3.2.12, 6.3.2.17). Catalysed by dihydrofolate synthase / folylpolyglutamate synthase: folC (btf_15).
* GTP => 2,5-Diamino-6-(5-phospho-D-ribosylamino)pyrimidin-4(3H)-one. GTP + 4 H2O <=> Formate + 2,5-Diamino-6-(5-phospho-D-ribosylamino)pyrimidin-4(3H)-one + 2 Orthophosphate (R00425, EC 3.5.4.25). Catalysed by 3,4-dihydroxy 2-butanone 4-phosphate synthase / GTP cyclohydrolase II: ribBA (btf_1069).
* 7,8-Dihydroneopterin 3'-triphosphate => 6-Carboxy-5,6,7,8-tetrahydropterin. 7,8-Dihydroneopterin 3'-triphosphate + H2O <=> 6-Carboxy-5,6,7,8-tetrahydropterin + Acetaldehyde + Triphosphate (R09959, EC 4.1.2.50). Catalysed by 6-pyruvoyltetrahydropterin/6-carboxytetrahydropterin synthase: btf_1545.
* Tetrahydrofolate <=> THF-L-glutamate. ATP + Tetrahydrofolate + L-Glutamate <=> ADP + Orthophosphate + THF-L-glutamate (R00942, EC 6.3.2.17). Catalysed by dihydrofolate synthase / folylpolyglutamate synthase: folC.
* Molybdoenzyme molybdenum cofactor => Guanylyl molybdenum cofactor. Molybdoenzyme molybdenum cofactor + GTP <=> Guanylyl molybdenum cofactor + Diphosphate (R11581, EC 2.7.7.77). Catalysed by molybdenum cofactor guanylyltransferase: btf_61.
* THF-polyglutamate <=> THF-polyglutamate. ATP + THF-polyglutamate(n) + L-Glutamate <=> ADP + Orthophosphate + THF-polyglutamate(n+1) (R04241, EC 6.3.2.17). Catalysed by dihydrofolate synthase / folylpolyglutamate synthase: folC.

The pathway described above: Folate biosynthesis - Dehalococcoides mccartyi BTF08
KEGG pathway dmc00790
Class: Metabolism > Metabolism of cofactors and vitamins
